One subsystem of EMBL GEMs Bacteroides pyogenes JCM 10003, a genome-scale metabolic model of Bacteroides pyogenes JCM 10003: 3 reactions and 2 genes.
The model file names no subsystems; reactions are grouped by the subsystem or pathway that their identifiers have in BiGG, VMH, KEGG or MetaCyc, so a group may be only a fragment of its pathway.

1. Inorganic diphosphatase, EC 3.6.1.1
   H2O + Diphosphate => H+ + 2 Phosphate  (cytosol)
   Genes: WP_081724037.1

2. Inorganic triphosphatase, EC 3.6.1.25
   H2O + Inorganic triphosphate => H+ + Phosphate + Diphosphate  (cytosol)
   Genes: WP_081724037.1

3. Phosphoenolpyruvate carboxykinase, EC 4.1.1.49
   ATP + Oxaloacetate => ADP + CO2 + Phosphoenolpyruvate  (cytosol)
   Genes: WP_034542773.1

Subsystem: Anaplerotic Reactions